Lysine degradation in Prevotella sp. RUG457 & sp. RUG782 & sp. CAG:386 (metagenomic species pangenome msp_0084)
Subsystem of Gut microbiome atlas model msp_0084, a genome-scale metabolic model of Prevotella sp. RUG457 & sp. RUG782 & sp. CAG:386 (metagenomic species pangenome msp_0084). It holds 3 reactions.
The model file names no subsystems; reactions are grouped by the subsystem or pathway that their identifiers have in BiGG, VMH, KEGG or MetaCyc, so a group may be only a fragment of its pathway.

1. L-Lysine 2,3-aminomutase (rxn00321), EC 5.4.3.2
   L-Lysine <=> L-beta-Lysine  (cytosol)

2. Butanoyl-CoA:acetoacetate CoA-transferase (rxn00994), EC 2.8.3.9
   Butyryl-CoA + Acetoacetate <=> Butyrate + Acetoacetyl-CoA  (cytosol)

3. 5,10-Methylenetetrahydrofolate:glycine hydroxymethyltransferase (rxn02351), EC 2.1.2.1, 4.1.2.-
   Glycine + 4-Trimethylammoniobutanal <=> 3-Hydroxy-N6,N6,N6-trimethyl-L-lysine  (cytosol)